long chain fatty acid ester synthesis (engineered) in an organism or community that the file does not name
Subsystem of Cecum.out.p_ctg.gfa.seq.fa.len.linear.fa.bin.852 (ParkinsonLab/ChickenGIT_modeling), a genome-scale metabolic model of an organism or community that the file does not name. It holds 33 reactions and 1 gene.

1. Butanoate:CoA ligase (AMP-forming) (rxn00873_c0), EC 6.2.1.2, 6.2.1.3
   ATP + CoA + Butyrate → H+ + PPi + AMP + Butyryl-CoA  (cytosol)
   Genes: sequence_4_156327_157814
   KEGG R01176; MetaNetX MNXR106852

2. Palmitate:CoA ligase (AMP-forming) (rxn00947_c0), EC 6.2.1.2, 6.2.1.3
   ATP + CoA + Palmitate → H+ + PPi + AMP + Palmitoyl-CoA  (cytosol)
   Genes: sequence_4_156327_157814
   KEGG R01280; MetaNetX MNXR99153

3. FACOAL140(ISO) (rxn05247_c0), EC 6.2.1.2, 6.2.1.3
   ATP + CoA + fa1 → PPi + AMP + fa1coa  (cytosol)
   Genes: sequence_4_156327_157814

4. FACOAL150(anteiso) (rxn05248_c0), EC 6.2.1.2, 6.2.1.3
   ATP + CoA + fa4 → PPi + AMP + fa4coa  (cytosol)
   Genes: sequence_4_156327_157814

5. FACOAL150(ISO) (rxn05249_c0), EC 6.2.1.2, 6.2.1.3
   ATP + CoA + fa3 → PPi + AMP + fa3coa  (cytosol)
   Genes: sequence_4_156327_157814

6. FACOAL160(ISO) (rxn05250_c0), EC 6.2.1.2, 6.2.1.3
   ATP + CoA + fa6 → PPi + AMP + fa6coa  (cytosol)
   Genes: sequence_4_156327_157814

7. FACOAL170(anteiso) (rxn05251_c0), EC 6.2.1.2, 6.2.1.3
   ATP + CoA + fa12 → PPi + AMP + fa12coa  (cytosol)
   Genes: sequence_4_156327_157814

8. FACOAL170(ISO) (rxn05252_c0), EC 6.2.1.2, 6.2.1.3
   ATP + CoA + fa11 → PPi + AMP + fa11coa  (cytosol)
   Genes: sequence_4_156327_157814

9. acyl-coenzyme A ligase (rxn05736_c0), EC 6.2.1.2, 6.2.1.3
   ATP + CoA + Myristic acid → H+ + PPi + AMP + Myristoyl-CoA  (cytosol)
   Genes: sequence_4_156327_157814

10. fatty-acid-CoA ligase (decanoate transport via vectoral Co-A coupling) (rxn08448_c0), EC 6.2.1.2, 6.2.1.3
   ATP [cytosol] + CoA [cytosol] + H+ [extracellular space] + Decanoate [extracellular space] → 2 H+ [cytosol] + PPi [cytosol] + AMP [cytosol] + Decanoyl-CoA [cytosol]
   Genes: sequence_4_156327_157814

11. fatty-acid-CoA ligase (dodecanoate transport via vectoral Co-A coupling) (rxn08449_c0), EC 6.2.1.2, 6.2.1.3
   ATP [cytosol] + CoA [cytosol] + H+ [extracellular space] + ddca [extracellular space] → 2 H+ [cytosol] + PPi [cytosol] + AMP [cytosol] + Lauroyl-CoA [cytosol]
   Genes: sequence_4_156327_157814

12. fatty-acid-CoA ligase (tetradecanoate transport via vectoral Co-A coupling) (rxn08450_c0), EC 6.2.1.2, 6.2.1.3
   ATP [cytosol] + CoA [cytosol] + H+ [extracellular space] + Myristic acid [extracellular space] → 2 H+ [cytosol] + PPi [cytosol] + AMP [cytosol] + Myristoyl-CoA [cytosol]
   Genes: sequence_4_156327_157814

13. fatty-acid-CoA ligase (tetradecenoate transport via vectoral Co-A coupling) (rxn08451_c0), EC 6.2.1.2, 6.2.1.3
   ATP [cytosol] + CoA [cytosol] + H+ [extracellular space] + tetradecenoate [extracellular space] → H+ [cytosol] + PPi [cytosol] + AMP [cytosol] + Tetradecenoyl-CoA [cytosol]
   Genes: sequence_4_156327_157814

14. fatty-acid-CoA ligase (hexadecanoate transport via vectoral Co-A coupling) (rxn08452_c0), EC 6.2.1.2, 6.2.1.3
   ATP [cytosol] + CoA [cytosol] + H+ [extracellular space] + Palmitate [extracellular space] → 2 H+ [cytosol] + PPi [cytosol] + AMP [cytosol] + Palmitoyl-CoA [cytosol]
   Genes: sequence_4_156327_157814

15. fatty-acid-CoA ligase (hexadecenoate transport via vectoral Co-A coupling) (rxn08453_c0), EC 6.2.1.2, 6.2.1.3
   ATP [cytosol] + CoA [cytosol] + H+ [extracellular space] + hexadecenoate [extracellular space] → H+ [cytosol] + PPi [cytosol] + AMP [cytosol] + Hexadecenoyl-CoA [cytosol]
   Genes: sequence_4_156327_157814

16. fatty-acid-CoA ligase (octadecanoate transport via vectoral Co-A coupling) (rxn08454_c0), EC 6.2.1.2, 6.2.1.3
   ATP [cytosol] + CoA [cytosol] + H+ [extracellular space] + ocdca [extracellular space] → 2 H+ [cytosol] + PPi [cytosol] + AMP [cytosol] + strcoa [cytosol]
   Genes: sequence_4_156327_157814

17. fatty-acid-CoA ligase (octadecenoate transport via vectoral Co-A coupling) (rxn08455_c0), EC 6.2.1.2, 6.2.1.3
   ATP [cytosol] + CoA [cytosol] + H+ [extracellular space] + octadecenoate [extracellular space] → H+ [cytosol] + PPi [cytosol] + AMP [cytosol] + Octadecenoyl-CoA [cytosol]
   Genes: sequence_4_156327_157814

18. fatty-acid-CoA ligase (hexanoate transport via vectoral Co-A coupling) (rxn08456_c0), EC 6.2.1.2, 6.2.1.3
   ATP [cytosol] + CoA [cytosol] + H+ [extracellular space] + Hexanoate [extracellular space] → 2 H+ [cytosol] + PPi [cytosol] + AMP [cytosol] + Hexanoyl-CoA [cytosol]
   Genes: sequence_4_156327_157814

19. fatty-acid-CoA ligase (octanoate transport via vectoral Co-A coupling) (rxn08457_c0), EC 6.2.1.2, 6.2.1.3
   ATP [cytosol] + CoA [cytosol] + H+ [extracellular space] + octanoate [extracellular space] → 2 H+ [cytosol] + PPi [cytosol] + AMP [cytosol] + Octanoyl-CoA [cytosol]
   Genes: sequence_4_156327_157814

20. octanoyl-CoA ligase (rxn09444_c0), EC 6.2.1.2, 6.2.1.3
   ATP + CoA + octanoate → H+ + PPi + AMP + Octanoyl-CoA  (cytosol)
   Genes: sequence_4_156327_157814
   MetaNetX MNXR99205

21. fatty-acid--CoA ligase (octadecynoate) (rxn09447_c0), EC 6.2.1.2, 6.2.1.3
   ATP + CoA + octadecynoate → PPi + AMP + Octadecynoyl-CoA  (cytosol)
   Genes: sequence_4_156327_157814

22. acyl-coenzyme A ligase (rxn09449_c0), EC 6.2.1.2, 6.2.1.3
   ATP + CoA + ocdca → H+ + PPi + AMP + strcoa  (cytosol)
   Genes: sequence_4_156327_157814
   MetaNetX MNXR99164

23. acyl-coenzyme A ligase (rxn09452_c0), EC 6.2.1.2, 6.2.1.3
   ATP + CoA + ddca → H+ + PPi + AMP + Lauroyl-CoA  (cytosol)
   Genes: sequence_4_156327_157814
   MetaNetX MNXR120051

24. fatty-acid--CoA ligase (decanoate), peroxisomal (rxn09453_c0), EC 6.2.1.2, 6.2.1.3
   ATP + CoA + Decanoate → H+ + PPi + AMP + Decanoyl-CoA  (cytosol)
   Genes: sequence_4_156327_157814
   MetaNetX MNXR118203

25. fatty-acid--CoA ligase (Iso-C16:1) (rxn10019_c0), EC 6.2.1.2, 6.2.1.3
   ATP + CoA + Fatty acid (Iso-C16:1) ⇌ H+ + PPi + AMP + Iso-C16:1 CoA  (cytosol)
   Genes: sequence_4_156327_157814

26. fatty-acid--CoA ligase (anteiso-C17:1) (rxn10020_c0), EC 6.2.1.2, 6.2.1.3
   ATP + CoA + Fatty acid (Anteiso-C17:1) ⇌ H+ + PPi + AMP + Anteiso-C17:1 CoA  (cytosol)
   Genes: sequence_4_156327_157814

27. fatty-acid--CoA ligase (Iso-C17:1) (rxn10021_c0), EC 6.2.1.2, 6.2.1.3
   ATP + CoA + Fatty acid (Iso-C17:1) ⇌ H+ + PPi + AMP + Iso-C17:1 CoA  (cytosol)
   Genes: sequence_4_156327_157814

28. fatty-acid--CoA ligase (Iso-C14:0) (rxn10404_c0), EC 6.2.1.2, 6.2.1.3
   ATP + CoA + fa1 → PPi + AMP + Iso-C14:0 CoA  (cytosol)
   Genes: sequence_4_156327_157814

29. fatty-acid--CoA ligase (anteiso-C15:0) (rxn10405_c0), EC 6.2.1.2, 6.2.1.3
   ATP + CoA + fa4 → PPi + AMP + Anteiso-C15:0 CoA  (cytosol)
   Genes: sequence_4_156327_157814

30. fatty-acid--CoA ligase (Iso-C15:0) (rxn10406_c0), EC 6.2.1.2, 6.2.1.3
   ATP + CoA + fa3 → PPi + AMP + Iso-C15:0 CoA  (cytosol)
   Genes: sequence_4_156327_157814

31. fatty-acid--CoA ligase (Iso-C16:0) (rxn10407_c0), EC 6.2.1.2, 6.2.1.3
   ATP + CoA + fa6 → PPi + AMP + Iso-C16:0 CoA  (cytosol)
   Genes: sequence_4_156327_157814

32. fatty-acid--CoA ligase (Iso-C17:0) (rxn10409_c0), EC 6.2.1.2, 6.2.1.3
   ATP + CoA + fa11 → PPi + AMP + Iso-C17:0 CoA  (cytosol)
   Genes: sequence_4_156327_157814

33. acyl coa transferase (c18:1(c9)) (rxn12282_c0), EC 6.2.1.2, 6.2.1.3
   ATP + CoA + Oleate → H+ + PPi + AMP + cis-octadec-9-enoyl-coa  (cytosol)
   Genes: sequence_4_156327_157814
   MetaNetX MNXR122919